# Tyrosine metabolism - Streptococcus pyogenes A20 (serotype M1)
KEGG pathway spya00350
Organism: Streptococcus pyogenes A20 (serotype M1) (Prokaryotes > Bacteria > Bacilli > Streptococcus)
Genes are placed on KEGG's reference pathway by orthology. The organism may not use every step.
Class: Metabolism > Amino acid metabolism

## Reactions
  Succinate semialdehyde => Succinate. Succinate semialdehyde + NAD+ + H2O <=> Succinate + NADH + H+ (R00713, EC 1.2.1.16). Catalysed by succinate-semialdehyde dehydrogenase / glutarate-semialdehyde dehydrogenase: gabD (A20_0830).
  Succinate semialdehyde => Succinate. Succinate semialdehyde + NADP+ + H2O <=> Succinate + NADPH + H+ (R00714, EC 1.2.1.16, 1.2.1.79). Catalysed by succinate-semialdehyde dehydrogenase / glutarate-semialdehyde dehydrogenase: gabD.
  3,4-Dihydroxyphenylethyleneglycol <=> 3,4-Dihydroxymandelaldehyde. 3,4-Dihydroxyphenylethyleneglycol + NAD+ <=> 3,4-Dihydroxymandelaldehyde + NADH + H+ (R04880, EC 1.1.1.1). Catalysed by acetaldehyde dehydrogenase / alcohol dehydrogenase: adh2 (A20_0072); alcohol dehydrogenase, propanol-preferring: adhA (A20_0073).
